Cardiolipin Biosynthesis CL(16:0/18:0/16:0/22:5(4Z,7Z,10Z,13Z,16Z)) (SMP0027107, PW027984)

Organism: Homo sapiens
Category: Metabolite Pathway / Metabolic

Summary:
Cardiolipin (CL) is an important component of the inner mitochondrial membrane where it constitutes about 20% of the total lipid composition. It is essential for the optimal function of numerous enzymes that are involved in mitochondrial energy metabolism. (Wikipedia) Cardiolipin biosynthesis occurs mainly in the mitochondria, but there also exists an alternative synthesis route for CDP-diacylglycerol that takes place in the endoplasmic reticulum. This second route may supplement this pathway. All membrane-localized enzymes are coloured dark green in the image. First, dihydroxyacetone phosphate (or glycerone phosphate) from glycolysis is used by the cytosolic enzyme glycerol-3-phosphate dehydrogenase [NAD(+)] to synthesize sn-glycerol 3-phosphate. Second, the mitochondrial outer membrane enzyme glycerol-3-phosphate acyltransferase esterifies an acyl-group to the sn-1 position of sn-glycerol 3-phosphate to form 1-acyl-sn-glycerol 3-phosphate (lysophosphatidic acid or LPA). Third, the enzyme 1-acyl-sn-glycerol-3-phosphate acyltransferase converts LPA into phosphatidic acid (PA or 1,2-diacyl-sn-glycerol 3-phosphate) by esterifying an acyl-group to the sn-2 position of the glycerol backbone. PA is then transferred to the inner mitochondrial membrane to continue cardiolipin synthesis. Fourth, magnesium-dependent phosphatidate cytidylyltransferase catalyzes the conversion of PA into CDP-diacylglycerol. Fifth, CDP-diacylglycerol--glycerol-3-phosphate 3-phosphatidyltransferase synthesizes phosphatidylglycerophosphate (PGP). Sixth, phosphatidylglycerophosphatase and protein-tyrosine phosphatase dephosphorylates PGP to form phosphatidylglycerol (PG). Last, cardiolipin synthase catalyzes the synthesis of cardiolipin by transferring a phosphatidyl group from a second CDP-diacylglycerol to PG. It requires a divalent metal cation cofactor.

Reactions:
1. NADH + Dihydroxyacetone phosphate + Hydrogen Ion => NAD + Glycerol 3-phosphate; catalyst: Glycerol-3-phosphate dehydrogenase [NAD(+)], cytoplasmic (GPD1)
2. Palmityl-CoA + Glycerol 3-phosphate => Coenzyme A + LPA(16:0/0:0); catalyst: Glycerol-3-phosphate acyltransferase 1, mitochondrial (GPAM)
3. Stearoyl-CoA + LPA(16:0/0:0) => Coenzyme A + PA(16:0/18:0); catalyst: 1-acyl-sn-glycerol-3-phosphate acyltransferase epsilon (AGPAT5)
4. Cytidine triphosphate + PA(16:0/18:0) => CDP-DG(16:0/18:0) + Pyrophosphate; catalyst: Phosphatidate cytidylyltransferase 2 (CDS2); EC 2.7.7.41
5. CDP-DG(16:0/18:0) + Glycerol 3-phosphate => Cytidine monophosphate + PGP(16:0/18:0); catalyst: CDP-diacylglycerol--glycerol-3-phosphate 3-phosphatidyltransferase, mitochondrial (PGS1); EC 2.7.8.5
6. Water + PGP(16:0/18:0) => PG(16:0/18:0) + Phosphate; catalyst: Phosphatidylglycerophosphatase and protein-tyrosine phosphatase 1 (PTPMT1)
7. CDP-DG(16:0/22:5(4Z,7Z,10Z,13Z,16Z)) + PG(16:0/18:0) => Cytidine monophosphate + CL(16:0/18:0/16:0/22:5(4Z,7Z,10Z,13Z,16Z)); catalyst: Cardiolipin synthase (CRLS1)

Linked pathways:
Glycolysis via Dihydroxyacetone phosphate

Proteins:
Phosphatidate cytidylyltransferase 2 (CDS2, O95674); Cardiolipin synthase (CRLS1, Q9UJA2); CDP-diacylglycerol--glycerol-3-phosphate 3-phosphatidyltransferase, mitochondrial (PGS1, Q32NB8); Glycerol-3-phosphate acyltransferase 1, mitochondrial (GPAM, Q9HCL2); Glycerol-3-phosphate dehydrogenase [NAD(+)], cytoplasmic (GPD1, P21695); Phosphatidylglycerophosphatase and protein-tyrosine phosphatase 1 (PTPMT1, Q8WUK0); 1-acyl-sn-glycerol-3-phosphate acyltransferase epsilon (AGPAT5, Q9NUQ2)

Metabolites:
CDP-DG(16:0/18:0); CDP-DG(16:0/22:5(4Z,7Z,10Z,13Z,16Z)); CL(16:0/18:0/16:0/22:5(4Z,7Z,10Z,13Z,16Z)); Coenzyme A; Cytidine monophosphate; Cytidine triphosphate; Dihydroxyacetone phosphate; Glycerol 3-phosphate; Hydrogen Ion; LPA(16:0/0:0); NAD; NADH; PA(16:0/18:0); PG(16:0/18:0); PGP(16:0/18:0); Palmityl-CoA; Phosphate; Pyrophosphate; Stearoyl-CoA; Water

References:
PMID 16678169, PMID 21173190, PMID 22409430, PMID 18238778, PMID 16460752, PMID 24549054, PMID 7772607, PMID 14702039, PMID 17974005